Fatty acid elongation in Bacillus licheniformis (strain DSM 13 / ATCC 14580)
Subsystem of Path2Models BMID000000140530, a genome-scale metabolic model of Bacillus licheniformis (strain DSM 13 / ATCC 14580). It holds 19 reactions and 7 genes.
The model assigns no subsystems; reactions are grouped by the KEGG pathway of their KEGG reaction, so a group may be only a fragment of its pathway. Arrows are two-way because the pipeline did not curate directions.

- CoA + 3-oxohexanoyl-CoA ⇌ acetyl-CoA(4-) + butanoyl-CoA in the intracellular. butanoyl-CoA:acetyl-CoA C-butanoyltransferase (EC 2.3.1.155, 2.3.1.16, 2.3.1.9), encoded by BL03925 or BL02179.
- CoA + 3-oxooctanoyl-CoA ⇌ acetyl-CoA(4-) + hexanoyl-CoA in the intracellular. Hexanoyl-CoA:acetyl-CoA C-acyltransferase (EC 2.3.1.155, 2.3.1.16, 2.3.1.9), encoded by BL02179.
- CoA + 3-oxodecanoyl-CoA ⇌ acetyl-CoA(4-) + octanoyl-CoA(4-) in the intracellular. Octanoyl-CoA:acetyl-CoA C-acyltransferase (EC 2.3.1.155, 2.3.1.16, 2.3.1.9), encoded by BL02179.
- CoA + 3-oxolauroyl-CoA ⇌ acetyl-CoA(4-) + decanoyl-CoA in the intracellular. Decanoyl-CoA:acetyl-CoA C-acyltransferase (EC 2.3.1.155, 2.3.1.16, 2.3.1.9), encoded by BL02179.
- CoA + 3-oxotetradecanoyl-CoA ⇌ acetyl-CoA(4-) + lauroyl-CoA(4-) in the intracellular. Lauroyl-CoA:acetyl-CoA C-acyltransferase (EC 2.3.1.155, 2.3.1.16, 2.3.1.9), encoded by BL02179.
- CoA + 3-oxopalmitoyl-CoA(4-) ⇌ acetyl-CoA(4-) + myristoyl-CoA(4-) in the intracellular. myristoyl-CoA:acetylCoA C-myristoyltransferase (EC 2.3.1.155, 2.3.1.16, 2.3.1.9), encoded by BL02179.
- H(+) + NADH(2-) + 3-oxohexanoyl-CoA ⇌ (S)-3-hydroxyhexanoyl-CoA + NAD(+) in the intracellular. (S)-hydroxyhexanoyl-CoA:NAD+ oxidoreductase (EC 1.1.1.211, 1.1.1.35), encoded by BL02180.
- H2O + trans-hex-2-enoyl-CoA ⇌ (S)-3-hydroxyhexanoyl-CoA in the intracellular. (S)-Hydroxyhexanoyl-CoA hydro-lyase (EC 4.2.1.-, 4.2.1.17, 4.2.1.74), encoded by BL00329.
- H(+) + NADH(2-) + 3-oxooctanoyl-CoA ⇌ (S)-3-hydroxyoctanoyl-CoA + NAD(+) in the intracellular. (S)-hydroxyoctanoyl-CoA:NAD+ oxidoreductase (EC 1.1.1.211, 1.1.1.35), encoded by BL02180.
- H2O + trans-oct-2-enoyl-CoA ⇌ (S)-3-hydroxyoctanoyl-CoA in the intracellular. (S)-Hydroxyoctanoyl-CoA hydro-lyase (EC 4.2.1.17, 4.2.1.74), encoded by BL00329.
- H(+) + NADH(2-) + 3-oxodecanoyl-CoA ⇌ (S)-3-hydroxydecanoyl-CoA + NAD(+) in the intracellular. (S)-hydroxydecanoyl-CoA:NAD+ oxidoreductase (EC 1.1.1.211, 1.1.1.35), encoded by BL02180.
- H2O + trans-dec-2-enoyl-CoA ⇌ (S)-3-hydroxydecanoyl-CoA in the intracellular. (S)-Hydroxydecanoyl-CoA hydro-lyase (EC 4.2.1.17, 4.2.1.74), encoded by BL00329.
- H(+) + NADH(2-) + 3-oxolauroyl-CoA ⇌ (S)-3-hydroxylauroyl-CoA + NAD(+) in the intracellular. (S)-3-hydroxydodecanoyl-CoA:NAD+ oxidoreductase (EC 1.1.1.211, 1.1.1.35), encoded by BL02180.
- H2O + trans-dodec-2-enoyl-CoA(4-) ⇌ (S)-3-hydroxylauroyl-CoA in the intracellular. (S)-3-Hydroxydodecanoyl-CoA hydro-lyase (EC 4.2.1.17, 4.2.1.74), encoded by BL00329.
- H(+) + NADH(2-) + 3-oxotetradecanoyl-CoA ⇌ (S)-3-hydroxytetradecanoyl-CoA + NAD(+) in the intracellular. (S)-3-Hydroxytetradecanoyl-CoA:NAD+ oxidoreductase (EC 1.1.1.211, 1.1.1.35), encoded by BL02180.
- H2O + trans-tetradec-2-enoyl-CoA ⇌ (S)-3-hydroxytetradecanoyl-CoA in the intracellular. (S)-3-Hydroxytetradecanoyl-CoA hydro-lyase (EC 4.2.1.17, 4.2.1.74), encoded by BL00329.
- H(+) + NADH(2-) + 3-oxopalmitoyl-CoA(4-) ⇌ NAD(+) + (S)-3-hydroxypalmitoyl-CoA in the intracellular. (S)-3-Hydroxyhexadecanoyl-CoA:NAD+ oxidoreductase (EC 1.1.1.211, 1.1.1.35), encoded by BL02180.
- H2O + (E)-hexadec-2-enoyl-CoA ⇌ (S)-3-hydroxypalmitoyl-CoA in the intracellular. (S)-3-Hydroxyhexadecanoyl-CoA hydro-lyase (EC 4.2.1.17, 4.2.1.74), encoded by BL00329.
- H2O + palmitoyl-CoA ⇌ H(+) + palmitate + CoA in the intracellular. Palmitoyl-CoA hydrolase (EC 3.1.2.2, 3.1.2.22), encoded by BL00331 or BL01080 or BL01325.